One subsystem of blankName (saracardoso/Metabolic_Models), a genome-scale metabolic model of Homo sapiens: 45 reactions and 44 genes.

1. MAR07200, EC 2.4.2.26
   [protein]-L-serine + UDP-xylose => H+ + UDP + Xyl-L-Ser-[protein]  (endoplasmic reticulum)
   Genes: XYLT2 or XYLT1

2. MAR07202, EC 2.4.1.133
   UDP-galactose + Xyl-L-Ser-[protein] => Gal-Xyl-L-Ser-[protein] + H+ + UDP  (Golgi apparatus)
   Genes: B4GALT7

3. MAR07203, EC 2.4.1.134
   Gal-Xyl-L-Ser-[protein] + UDP-galactose => Gal2-Xyl-L-Ser-[protein] + H+ + UDP  (Golgi apparatus)
   Genes: B3GALT6

4. MAR07205, EC 2.4.1.135
   Gal2-Xyl-L-Ser-[protein] + UDP-glucuronate => 3-beta-D-glucuronosyl-3-beta-D-galactosyl-4-beta-D-galactosyl-O-beta-D-xylosylprotein + H+ + UDP  (Golgi apparatus)
   Genes: B3GAT1 or B3GAT2 or B3GAT3

5. MAR07206, EC 2.4.1.174
   3-beta-D-glucuronosyl-3-beta-D-galactosyl-4-beta-D-galactosyl-O-beta-D-xylosylprotein + UDP-N-acetyl-D-galactosamine => chondroitin sulfate precursor (GalNAc-GlcA-(Gal)2-Xyl-L-Ser (protein)) + H+ + UDP  (Golgi apparatus)
   Genes: CSGALNACT1 or CSGALNACT2

6. MAR07491, EC 2.8.2.5, 2.8.2.35
   chondroitin sulfate precursor (GalNAc-GlcA-(Gal)2-Xyl-L-Ser (protein)) + 2 PAPS => chondroitin sulfate A (GalNAc4S-GlcA), B (IdoA2S-GalNAc4S), and E (GalNAc4,6diS-GlcA), precursor 1 + 2 H+ + 2 PAP  (Golgi apparatus)
   Genes: CHST12 or CHST14 or CHST11 or CHST13

7. MAR07492, EC 2.8.2.17
   chondroitin sulfate A (GalNAc4S-GlcA), B (IdoA2S-GalNAc4S), and E (GalNAc4,6diS-GlcA), precursor 1 + 2 PAPS => chondroitin sulfate E (GalNAc4,6diS-GlcA), precursor 2 + 2 H+ + 2 PAP  (Golgi apparatus)
   Genes: CHST7

8. MAR07493, EC 2.4.1.175, 2.4.1.226
   chondroitin sulfate E (GalNAc4,6diS-GlcA), precursor 2 + UDP-glucuronate => chondroitin sulfate E (GalNAc4,6diS-GlcA), precursor 3 + H+ + UDP  (Golgi apparatus)
   Genes: CHPF2 or CHPF or CHSY1 or CHSY3

9. MAR07494, EC 2.4.1.226
   chondroitin sulfate E (GalNAc4,6diS-GlcA), precursor 3 + UDP-N-acetylglucosamine => chondroitin sulfate E (GalNAc4,6diS-GlcA), precursor 4 + H+ + UDP  (Golgi apparatus)
   Genes: CHPF or CHSY1 or CSGALNACT1 or CSGALNACT2 or CHSY3

10. MAR07551
   chondroitin sulfate E (GalNAc4,6diS-GlcA), precursor 4 + PAPS => chondroitin sulfate E (GalNAc4,6diS-GlcA), precursor 5a + H+ + PAP  (Golgi apparatus)
   Genes: CHST12 or CHST14 or CHST11 or CHST13

11. MAR07553, EC 2.8.2.17
   chondroitin sulfate E (GalNAc4,6diS-GlcA), precursor 5a + PAPS => chondroitin sulfate E (GalNAc4,6diS-GlcA) proteoglycan + H+ + PAP  (Golgi apparatus)
   Genes: CHST7

12. MAR07552, EC 2.8.2.17, 2.8.2.33
   chondroitin sulfate E (GalNAc4,6diS-GlcA), precursor 4 + PAPS => chondroitin sulfate E (GalNAc4,6diS-GlcA), precursor 5b + H+ + PAP  (Golgi apparatus)
   Genes: CHST3 or CHST7 or CHST15 Closed in the default model.

13. MAR07554
   chondroitin sulfate E (GalNAc4,6diS-GlcA), precursor 5b + PAPS => chondroitin sulfate E (GalNAc4,6diS-GlcA) proteoglycan + H+ + PAP  (Golgi apparatus)
   Evidence: PMID 10956661 Closed in the default model.

14. MAR07495, EC 2.4.1.175, 2.4.1.226
   chondroitin sulfate A (GalNAc4S-GlcA), B (IdoA2S-GalNAc4S), and E (GalNAc4,6diS-GlcA), precursor 1 + UDP-glucuronate => chondroitin sulfate A (GalNAc4S-GlcA) and B (IdoA2S-GalNAc4S), precursor 2 + H+ + UDP  (Golgi apparatus)
   Genes: CHPF2 or CHPF or CHSY1 or CHSY3 Closed in the default model.

15. MAR07496, EC 2.4.1.226
   chondroitin sulfate A (GalNAc4S-GlcA) and B (IdoA2S-GalNAc4S), precursor 2 + UDP-N-acetylglucosamine => chondroitin sulfate A (GalNAc4S-GlcA) and B (IdoA2S-GalNAc4S), precursor 3 + H+ + UDP  (Golgi apparatus)
   Genes: CHPF or CHSY1 or CSGALNACT1 or CSGALNACT2 or CHSY3 Closed in the default model.

16. MAR07497
   chondroitin sulfate A (GalNAc4S-GlcA) and B (IdoA2S-GalNAc4S), precursor 3 => chondroitin sulfate B (IdoA2S-GalNAc4S), precursor 4  (Golgi apparatus) Closed in the default model.

17. MAR07509, EC 2.8.2.5, 2.8.2.35
   chondroitin sulfate B (IdoA2S-GalNAc4S), precursor 4 + PAPS => chondroitin sulfate B (IdoA2S-GalNAc4s), precursor 5 + H+ + PAP  (Golgi apparatus)
   Genes: CHST12 or CHST14 or CHST11 or CHST13 Closed in the default model.

18. MAR07510, EC 5.1.3.19, 2.8.2.-
   chondroitin sulfate B (IdoA2S-GalNAc4s), precursor 5 + PAPS => chondroitin sulfate B - dermatan sulfate (IdoA2S-GalNAc4S) proteoglycan + H+ + PAP  (Golgi apparatus)
   Genes: DSE or UST Closed in the default model.

19. MAR07498
   chondroitin sulfate A (GalNAc4S-GlcA) and B (IdoA2S-GalNAc4S), precursor 3 + PAPS => chondroitin sulfate A (GalNAc4S-GlcA) proteoglycan + H+ + PAP  (Golgi apparatus)
   Genes: CHST12 or CHST14 or CHST11 or CHST13 Closed in the default model.

20. MAR07519, EC 2.8.2.17, 2.8.2.33
   chondroitin sulfate precursor (GalNAc-GlcA-(Gal)2-Xyl-L-Ser (protein)) + 2 PAPS => chondroitin sulfate C (GalNAc6S-GlcA) and D (GlcNAc6S-GlcA2S), precursor 1 + 2 H+ + 2 PAP  (Golgi apparatus)
   Genes: CHST3 or CHST7 or CHST15 Closed in the default model.

21. MAR07490
   chondroitin sulfate C (GalNAc6S-GlcA) and D (GlcNAc6S-GlcA2S), precursor 1 + 2 PAPS => chondroitin sulfate E (GalNAc4,6diS-GlcA), precursor 2 + 2 H+ + 2 PAP  (Golgi apparatus) Closed in the default model.

22. MAR07520, EC 2.4.1.175, 2.4.1.226
   chondroitin sulfate C (GalNAc6S-GlcA) and D (GlcNAc6S-GlcA2S), precursor 1 + UDP-glucuronate => chondroitin sulfate C (GalNAc6S-GlcA), precursor 2 + H+ + UDP  (Golgi apparatus)
   Genes: CHPF2 or CHPF or CHSY1 or CHSY3 Closed in the default model.

23. MAR07521, EC 2.4.1.226
   chondroitin sulfate C (GalNAc6S-GlcA), precursor 2 + UDP-N-acetylglucosamine => chondroitin sulfate C (GalNAc6S-GlcA), precursor 3 + H+ + UDP  (Golgi apparatus)
   Genes: CHPF or CHSY1 or CSGALNACT1 or CSGALNACT2 or CHSY3 Closed in the default model.

24. MAR07522, EC 2.8.2.17, 2.8.2.33
   chondroitin sulfate C (GalNAc6S-GlcA), precursor 3 + PAPS => chondroitin sulfate C (GalNAc6S-GlcA) proteoglycan + H+ + PAP  (Golgi apparatus)
   Genes: CHST3 or CHST7 or CHST15 Closed in the default model.

25. MAR07534, EC 2.8.2.-
   chondroitin sulfate C (GalNAc6S-GlcA) and D (GlcNAc6S-GlcA2S), precursor 1 + PAPS => chondroitin sulfate D (GlcNAc6S-GlcA2S) precursor 2 + H+ + PAP  (Golgi apparatus)
   Genes: UST Closed in the default model.

26. MAR07535, EC 2.4.1.175, 2.4.1.226
   chondroitin sulfate D (GlcNAc6S-GlcA2S) precursor 2 + UDP-glucuronate => chondroitin sulfate D (GlcNAc6S-GlcA2S), precursor 3 + H+ + UDP  (Golgi apparatus)
   Genes: CHPF2 or CHPF or CHSY1 or CHSY3 Closed in the default model.

27. MAR07536, EC 2.4.1.226
   chondroitin sulfate D (GlcNAc6S-GlcA2S), precursor 3 + UDP-N-acetylglucosamine => chondroitin sulfate D (GlcNAc6S-GlcA2S), precursor 4 + H+ + UDP  (Golgi apparatus)
   Genes: CHPF or CHSY1 or CSGALNACT1 or CSGALNACT2 or CHSY3 Closed in the default model.

28. MAR07537, EC 2.8.2.17, 2.8.2.33
   chondroitin sulfate D (GlcNAc6S-GlcA2S), precursor 4 + PAPS => chondroitin sulfate D (GlcNAc6S-GlcA2S), precursor 5 + H+ + PAP  (Golgi apparatus)
   Genes: CHST3 or CHST7 or CHST15 Closed in the default model.

29. MAR07538, EC 2.8.2.-
   chondroitin sulfate D (GlcNAc6S-GlcA2S), precursor 5 + PAPS => chondroitin sulfate D (GlcNAc6S-GlcA2S) proteoglycan + H+ + PAP  (Golgi apparatus)
   Genes: UST Closed in the default model.

30. MAR07207, EC 2.4.1.223
   3-beta-D-glucuronosyl-3-beta-D-galactosyl-4-beta-D-galactosyl-O-beta-D-xylosylprotein + UDP-N-acetylglucosamine => H+ + heparan sulfate, precursor 1 + UDP  (Golgi apparatus)
   Genes: EXTL3 or EXTL2 Closed in the default model.

31. MAR07208, EC 2.4.1.224, 2.4.1.225
   heparan sulfate, precursor 1 + UDP-glucuronate => H+ + heparan sulfate, precursor 2 + UDP  (Golgi apparatus)
   Genes: EXT2 and EXT1 Closed in the default model.

32. MAR07209, EC 2.4.1.223, 2.4.1.224, 2.4.1.225
   heparan sulfate, precursor 2 + UDP-N-acetylglucosamine => H+ + heparan sulfate, precursor 3 + UDP  (Golgi apparatus)
   Genes: (EXT2 and EXT1) or EXTL3 or EXTL1 Closed in the default model.

33. MAR07210, EC 2.4.1.224, 2.4.1.225
   heparan sulfate, precursor 3 + UDP-glucuronate => H+ + heparan sulfate, precursor 4 + UDP  (Golgi apparatus)
   Genes: EXT2 and EXT1 Closed in the default model.

34. MAR07211, EC 2.4.1.223, 2.4.1.224, 2.4.1.225
   heparan sulfate, precursor 4 + UDP-N-acetylglucosamine => H+ + heparan sulfate, precursor 5 + UDP  (Golgi apparatus)
   Genes: (EXT2 and EXT1) or EXTL3 or EXTL1 Closed in the default model.

35. MAR07212, EC 2.4.1.224, 2.4.1.225
   heparan sulfate, precursor 5 + UDP-glucuronate => H+ + heparan sulfate, precursor 6 + UDP  (Golgi apparatus)
   Genes: EXT2 and EXT1 Closed in the default model.

36. MAR07213, EC 2.4.1.223, 2.4.1.224, 2.4.1.225
   heparan sulfate, precursor 6 + UDP-N-acetylglucosamine => H+ + heparan sulfate, precursor 7 + UDP  (Golgi apparatus)
   Genes: (EXT2 and EXT1) or EXTL3 or EXTL1 Closed in the default model.

37. MAR07214, EC 2.4.1.224, 2.4.1.225
   heparan sulfate, precursor 7 + UDP-glucuronate => H+ + heparan sulfate, precursor 8 + UDP  (Golgi apparatus)
   Genes: EXT2 and EXT1 Closed in the default model.

38. MAR07215, EC 2.4.1.223, 2.4.1.224, 2.4.1.225
   heparan sulfate, precursor 8 + UDP-N-acetylglucosamine => H+ + heparan sulfate, precursor 9 + UDP  (Golgi apparatus)
   Genes: (EXT2 and EXT1) or EXTL3 or EXTL1 Closed in the default model.

39. MAR07216, EC 2.8.2.8
   4 H2O + heparan sulfate, precursor 9 + 4 PAPS => 4 acetate + 4 H+ + heparan sulfate, precursor 10 + 4 PAP  (Golgi apparatus)
   Genes: NDST1 or NDST4 or NDST3 or NDST2 or ENSG00000272916 Closed in the default model.

40. MAR07217, EC 5.1.3.17
   heparan sulfate, precursor 10 => heparan sulfate, precursor 11  (Golgi apparatus)
   Genes: GLCE Closed in the default model.

41. MAR07218, EC 2.8.2.-
   heparan sulfate, precursor 11 + 2 PAPS => 2 H+ + heparan sulfate, precursor 12 + 2 PAP  (Golgi apparatus)
   Genes: HS2ST1 Closed in the default model.

42. MAR07219, EC 2.8.2.-
   heparan sulfate, precursor 12 + 3 PAPS => 3 H+ + heparan sulfate, precursor 13 + 3 PAP  (Golgi apparatus)
   Genes: HS6ST1 or HS6ST2 or HS6ST3 Closed in the default model.

43. MAR07220, EC 2.8.2.23
   heparan sulfate, precursor 13 + PAPS => H+ + heparan sulfate, precursor 14 + PAP  (Golgi apparatus)
   Genes: HS3ST1 or HS3ST4 or HS3ST5 Closed in the default model.

44. MAR07221, EC 2.8.2.23, 2.8.2.29
   heparan sulfate, precursor 14 + PAPS => H+ + heparan sulfate, precursor 15 + PAP  (Golgi apparatus)
   Genes: HS3ST2 or HS3ST4 or HS3ST5 Closed in the default model.

45. MAR07222, EC 2.8.2.23, 2.8.2.30
   heparan sulfate, precursor 15 + PAPS => H+ + heparan sulfate proteoglycan + PAP  (Golgi apparatus)
   Genes: HS3ST1 or HS3ST3B1 or HS3ST3A1 or HS3ST6 or HS3ST4 or HS3ST5 Closed in the default model.

Genes: XYLT2, XYLT1, B4GALT7, B3GALT6, B3GAT1, B3GAT2, B3GAT3, CSGALNACT1, CSGALNACT2, EXTL3, EXTL2, EXT2, EXT1, EXTL1, NDST1, NDST4, NDST3, NDST2, ENSG00000272916, GLCE, HS2ST1, HS6ST1, HS6ST2, HS6ST3, HS3ST1, HS3ST4, HS3ST5, HS3ST2, HS3ST3B1, HS3ST3A1, HS3ST6, CHST12, CHST14, CHST11, CHST13, CHST7, CHPF2, CHPF, CHSY1, CHSY3, DSE, UST, CHST3, CHST15

Subsystem: Chondroitin / heparan sulfate biosynthesis